Pantothenate and CoA biosynthesis in an organism or community that the file does not name
Subsystem of Tepidimicrobiaceae_MAG_08__testmultiplegenomes_RAST_fbamodel_SEED_model (TheMEMOLab/SalmonMicrobialGenomeAtlas_SMGA), a genome-scale metabolic model of an organism or community that the file does not name. It holds 9 reactions and 4 genes.
The model file names no subsystems; reactions are grouped by the subsystem or pathway that their identifiers have in BiGG, VMH, KEGG or MetaCyc, so a group may be only a fragment of its pathway.

- ATP + PAN -> ADP + H+ + 4-phosphopantothenate in the cytosol_0. ATP:pantothenate 4'-phosphotransferase (EC 2.7.1.33), encoded by Tepidimicrobiaceae_MAG_08__testmultiplegenomes.RAST.CDS.87.
- CTP + L-Cysteine + 4-phosphopantothenate -> PPi + CMP + 2 H+ + (R)-4'-Phosphopantothenoyl-L-cysteine in the cytosol_0. 4 Phosphopantothenate L cysteine ligase (EC 6.3.2.5), encoded by Tepidimicrobiaceae_MAG_08__testmultiplegenomes.RAST.CDS.438.
- H+ + (R)-4'-Phosphopantothenoyl-L-cysteine -> CO2 + Phosphopantetheine in the cytosol_0. N-[(R)-4'-Phosphopantothenoyl]-L-cysteine carboxy-lyase (EC 4.1.1.36), encoded by Tepidimicrobiaceae_MAG_08__testmultiplegenomes.RAST.CDS.438.
- ATP + Phosphopantetheine -> PPi + Dephospho-CoA in the cytosol_0. ATP:pantetheine-4'-phosphate adenylyltransferase (EC 2.7.7.3), encoded by Tepidimicrobiaceae_MAG_08__testmultiplegenomes.RAST.CDS.1315.
- ATP + Dephospho-CoA -> ADP + CoA + H+ in the cytosol_0. ATP:dephospho-CoA 3'-phosphotransferase (EC 2.7.1.24), encoded by Tepidimicrobiaceae_MAG_08__testmultiplegenomes.RAST.CDS.1720.
- ATP + L-Cysteine + 4-phosphopantothenate -> PPi + AMP + 2 H+ + (R)-4'-Phosphopantothenoyl-L-cysteine in the cytosol_0. 4 Phosphopantothenate L cysteine ligase (EC 6.3.2.5, 6.3.2.51), encoded by Tepidimicrobiaceae_MAG_08__testmultiplegenomes.RAST.CDS.438.
- ATP + N-Pantothenoylcysteine -> ADP + H+ + (R)-4'-Phosphopantothenoyl-L-cysteine in the cytosol_0. ATP:pantothenate 4'-phosphotransferase (EC 2.7.1.33), encoded by Tepidimicrobiaceae_MAG_08__testmultiplegenomes.RAST.CDS.87.
- ATP + Pantetheine -> ADP + H+ + Phosphopantetheine in the cytosol_0. ATP:pantothenate 4'-phosphotransferase (EC 2.7.1.33, 2.7.1.34), encoded by Tepidimicrobiaceae_MAG_08__testmultiplegenomes.RAST.CDS.87.
- CoA + apo-ACP -> ACP + Adenosine 3-5-bisphosphate in the cytosol_0. CoA:apo-[acyl-carrier-protein] pantetheinephosphotransferase (EC 2.7.8.-, 2.7.8.7), encoded by unknown gene.